Transport, periplasmatic in Escherichia coli MS 196 1 (part 1 of 6)
Subsystem of AGORA2 Escherichia coli MS 196 1, a genome-scale metabolic model of Escherichia coli MS 196 1, version 2.01. It holds 1161 reactions.

1. 1,5-Diaminopentane diffusion extracellular to periplasm (15DAPtex)
   1,5-Diaminopentane [extracellular space] <-> 1,5-Diaminopentane [periplasm]

2. Lysine/Cadaverine antiporter, periplasmatic (CADVtpp)
   1,5-Diaminopentane [cytosol] + proton [periplasm] + L-lysine [periplasm] <-> 1,5-Diaminopentane [periplasm] + proton [cytosol] + L-lysine [cytosol]

3. L-lysine reversible transport via proton symport, periplasmatic (LYSt2rpp)
   proton [periplasm] + L-lysine [periplasm] <-> proton [cytosol] + L-lysine [cytosol]

4. L-lysine transport out via proton antiport (cytoplasm to extracellular), periplasmatic (LYSt3pp)
   proton [periplasm] + L-lysine [cytosol] -> proton [cytosol] + L-lysine [periplasm]

5. L-lysine diffusion extracellular to periplasm (LYS_Ltex)
   L-lysine [extracellular space] <-> L-lysine [periplasm]

6. 1,5-Diaminopentane (cadaverine) export, periplasmatic (15DAPtpp)
   1,5-Diaminopentane [cytosol] -> 1,5-Diaminopentane [periplasm]

7. 1-hydroxy S-ibuprofen-glucuronide diffusion extracellular to periplasm (1HIBUPGLU_Stex)
   1-hydroxy S-ibuprofen-glucuronide [extracellular space] <-> 1-hydroxy S-ibuprofen-glucuronide [periplasm]

8. Glucuronate transport in via proton symport (in),1-hydroxy S-ibuprofen-glucuronide, periplasmatic (1HIBUPGLU_St2pp)
   1-hydroxy S-ibuprofen-glucuronide [periplasm] + proton [periplasm] -> 1-hydroxy S-ibuprofen-glucuronide [cytosol] + proton [cytosol]

9. beta-glucuronidase reaction product export,1-hydroxy S-ibuprofen, periplasmatic (1HIBUP_Stepp)
   1-hydroxy S-ibuprofen [cytosol] -> 1-hydroxy S-ibuprofen [periplasm]

10. 1-hydroxy S-ibuprofen diffusion extracellular to periplasm (1HIBUP_Stex)
   1-hydroxy S-ibuprofen [extracellular space] <-> 1-hydroxy S-ibuprofen [periplasm]

11. 1-OH-midazolam-glucuronide diffusion extracellular to periplasm (1HMDGLUCtex)
   1-OH-midazolam-glucuronide [extracellular space] <-> 1-OH-midazolam-glucuronide [periplasm]

12. Glucuronate transport in via proton symport 1-OH-midazolam-glucuronide, periplasmatic (1HMDGLUCt2pp)
   1-OH-midazolam-glucuronide [periplasm] + proton [periplasm] -> 1-OH-midazolam-glucuronide [cytosol] + proton [cytosol]

13. beta-glucuronidase reaction product export 1-OH-midazolam, periplasmatic (1OHMDZtepp)
   1-OH-midazolam [cytosol] -> 1-OH-midazolam [periplasm]

14. 1-OH-midazolam diffusion extracellular to periplasm (1OHMDZtex)
   1-OH-midazolam [extracellular space] <-> 1-OH-midazolam [periplasm]

15. 2-Dehydro-3-deoxy-D-gluconate diffusion extracellular to periplasm (2DDGLCNtex)
   2-Dehydro-3-deoxy-D-gluconate [extracellular space] <-> 2-Dehydro-3-deoxy-D-gluconate [periplasm]

16. 2-dehydro-3-deoxy-D-gluconate transport via proton symport, reversible, periplasmatic (DDGLCNt2rpp)
   2-Dehydro-3-deoxy-D-gluconate [periplasm] + proton [periplasm] <-> 2-Dehydro-3-deoxy-D-gluconate [cytosol] + proton [cytosol]

17. 2-Demethylmenaquinone 8 diffusion extracellular to periplasm (2DMMQ8tex)
   2-Demethylmenaquinone 8 [extracellular space] <-> 2-Demethylmenaquinone 8 [periplasm]

18. 2-Demethylmenaquinone 8 uptake via ABC transporter, periplasmatic (2DMMQ8abcpp)
   2-Demethylmenaquinone 8 [periplasm] + ATP [cytosol] + Water [cytosol] -> 2-Demethylmenaquinone 8 [cytosol] + ADP [cytosol] + proton [cytosol] + hydrogenphosphate [cytosol]

19. 2-hydroxy-atorvastatin-acyl-glucuronide diffusion extracellular to periplasm (2HATVACIDGLUCtex)
   2-hydroxy-atorvastatin-acyl-glucuronide [extracellular space] <-> 2-hydroxy-atorvastatin-acyl-glucuronide [periplasm]

20. Glucuronate transport in via proton symport 2-hydroxy-atorvastatin-acyl-glucuronide, periplasmatic (2HATVACIDGLUCt2pp)
   2-hydroxy-atorvastatin-acyl-glucuronide [periplasm] + proton [periplasm] -> 2-hydroxy-atorvastatin-acyl-glucuronide [cytosol] + proton [cytosol]

21. beta-glucuronidase reaction product export 2-hydroxy-atorvastatin-acid / ortho-hydroxy-atorvastatin acid, periplasmatic (2HATVACIDtepp)
   2-hydroxy-atorvastatin-acid / ortho-hydroxy-atorvastatin acid [cytosol] -> 2-hydroxy-atorvastatin-acid / ortho-hydroxy-atorvastatin acid [periplasm]

22. 2-hydroxy-atorvastatin-acid / ortho-hydroxy-atorvastatin acid diffusion extracellular to periplasm (2HATVACIDtex)
   2-hydroxy-atorvastatin-acid / ortho-hydroxy-atorvastatin acid [extracellular space] <-> 2-hydroxy-atorvastatin-acid / ortho-hydroxy-atorvastatin acid [periplasm]

23. 2-hydroxy-atorvastatin-lactone-glucuronide diffusion extracellular to periplasm (2HATVLACGLUCtex)
   2-hydroxy-atorvastatin-lactone-glucuronide [extracellular space] <-> 2-hydroxy-atorvastatin-lactone-glucuronide [periplasm]

24. Glucuronate transport in via proton symport 2-hydroxy-atorvastatin-lactone-glucuronide, periplasmatic (2HATVLACGLUCt2pp)
   2-hydroxy-atorvastatin-lactone-glucuronide [periplasm] + proton [periplasm] -> 2-hydroxy-atorvastatin-lactone-glucuronide [cytosol] + proton [cytosol]

25. beta-glucuronidase reaction product export 2-hydroxy-atorvastatin-lactone / ortho-hydroxy-atorvastatin lactone, periplasmatic (2HATVLACtepp)
   2-hydroxy-atorvastatin-lactone / ortho-hydroxy-atorvastatin lactone [cytosol] -> 2-hydroxy-atorvastatin-lactone / ortho-hydroxy-atorvastatin lactone [periplasm]

26. 2-hydroxy-atorvastatin-lactone / ortho-hydroxy-atorvastatin lactone diffusion extracellular to periplasm (2HATVLACtex)
   2-hydroxy-atorvastatin-lactone / ortho-hydroxy-atorvastatin lactone [extracellular space] <-> 2-hydroxy-atorvastatin-lactone / ortho-hydroxy-atorvastatin lactone [periplasm]

27. 2-hydroxy S-ibuprofen-glucuronide diffusion extracellular to periplasm (2HIBUPGLU_Stex)
   2-hydroxy S-ibuprofen-glucuronide [extracellular space] <-> 2-hydroxy S-ibuprofen-glucuronide [periplasm]

28. Glucuronate transport in via proton symport (in),2-hydroxy S-ibuprofen-glucuronide, periplasmatic (2HIBUPGLU_St2pp)
   2-hydroxy S-ibuprofen-glucuronide [periplasm] + proton [periplasm] -> 2-hydroxy S-ibuprofen-glucuronide [cytosol] + proton [cytosol]

29. beta-glucuronidase reaction product export,2-hydroxy-S-ibuprofen, periplasmatic (2HIBUP_Stepp)
   2-hydroxy-S-ibuprofen [cytosol] -> 2-hydroxy-S-ibuprofen [periplasm]

30. 2-hydroxy-S-ibuprofen diffusion extracellular to periplasm (2HIBUP_Stex)
   2-hydroxy-S-ibuprofen [extracellular space] <-> 2-hydroxy-S-ibuprofen [periplasm]

31. 2-Hydroxyphenylacetate diffusion extracellular to periplasm (2HYOXPLACtex)
   2-Hydroxyphenylacetate [extracellular space] <-> 2-Hydroxyphenylacetate [periplasm]

32. 2-Hydroxyphenylacetate transport in via proton symport reversible, periplasmatic (2HYOXPLACt2rpp)
   2-Hydroxyphenylacetate [periplasm] + proton [periplasm] <-> 2-Hydroxyphenylacetate [cytosol] + proton [cytosol]

33. 2-Oxobutanoate diffusion extracellular to periplasm (2OBUTtex)
   2-Oxobutanoate [extracellular space] <-> 2-Oxobutanoate [periplasm]

34. 2-Oxobutanoate transport via proton symport, reversible, periplasmatic (2OBUTt2rpp)
   2-Oxobutanoate [periplasm] + proton [periplasm] <-> 2-Oxobutanoate [cytosol] + proton [cytosol]

35. 2-Hydroxy Carbamazepine Glucuronide diffusion extracellular to periplasm (2OH_CBZ_GLCtex)
   2-Hydroxy Carbamazepine Glucuronide [extracellular space] <-> 2-Hydroxy Carbamazepine Glucuronide [periplasm]

36. Glucuronate transport in via proton symport 2-Hydroxy Carbamazepine Glucuronide, periplasmatic (2OH_CBZ_GLCt2pp)
   2-Hydroxy Carbamazepine Glucuronide [periplasm] + proton [periplasm] -> 2-Hydroxy Carbamazepine Glucuronide [cytosol] + proton [cytosol]

37. beta-glucuronidase reaction product export 2-Hydroxycarbamazepine, periplasmatic (2OH_CBZtepp)
   2-Hydroxycarbamazepine [cytosol] -> 2-Hydroxycarbamazepine [periplasm]

38. 2-Hydroxycarbamazepine diffusion extracellular to periplasm (2OH_CBZtex)
   2-Hydroxycarbamazepine [extracellular space] <-> 2-Hydroxycarbamazepine [periplasm]

39. 2-Hydroxymetronidazole Glucuronide diffusion extracellular to periplasm (2OH_MTZ_GLCtex)
   2-Hydroxymetronidazole Glucuronide [extracellular space] <-> 2-Hydroxymetronidazole Glucuronide [periplasm]

40. Glucuronate transport in via proton symport 2-Hydroxymetronidazole Glucuronide, periplasmatic (2OH_MTZ_GLCt2pp)
   2-Hydroxymetronidazole Glucuronide [periplasm] + proton [periplasm] -> 2-Hydroxymetronidazole Glucuronide [cytosol] + proton [cytosol]

41. beta-glucuronidase reaction product export 2-Hydroxymetronidazole, periplasmatic (2OH_MTZtepp)
   2-Hydroxymetronidazole [cytosol] -> 2-Hydroxymetronidazole [periplasm]

42. 2-Hydroxymetronidazole diffusion extracellular to periplasm (2OH_MTZtex)
   2-Hydroxymetronidazole [extracellular space] <-> 2-Hydroxymetronidazole [periplasm]

43. L-dopa diffusion extracellular to periplasm (34DHPHEtex)
   L-dopa [extracellular space] <-> L-dopa [periplasm]

44. L-Dopa/Dopamine antiport, periplasmatic (DOPA34DHPHEtpp)
   L-dopa [periplasm] + Dopamine [cytosol] <-> L-dopa [cytosol] + Dopamine [periplasm]

45. Dopamine diffusion extracellular to periplasm (DOPAtex)
   Dopamine [extracellular space] <-> Dopamine [periplasm]

46. 3-hydroxy S-ibuprofen-glucuronide diffusion extracellular to periplasm (3HIBUPGLU_Stex)
   3-hydroxy S-ibuprofen-glucuronide [extracellular space] <-> 3-hydroxy S-ibuprofen-glucuronide [periplasm]

47. Glucuronate transport in via proton symport (in),3-hydroxy S-ibuprofen-glucuronide, periplasmatic (3HIBUPGLU_St2pp)
   3-hydroxy S-ibuprofen-glucuronide [periplasm] + proton [periplasm] -> 3-hydroxy S-ibuprofen-glucuronide [cytosol] + proton [cytosol]

48. beta-glucuronidase reaction product export,3-hydroxy S-ibuprofen, periplasmatic (3HIBUP_Stepp)
   3-hydroxy S-ibuprofen [cytosol] -> 3-hydroxy S-ibuprofen [periplasm]

49. 3-hydroxy S-ibuprofen diffusion extracellular to periplasm (3HIBUP_Stex)
   3-hydroxy S-ibuprofen [extracellular space] <-> 3-hydroxy S-ibuprofen [periplasm]

50. beta-glucuronidase reaction product export 3-methoxy-acetaminophen, periplasmatic (3MEACMPtepp)
   3-methoxy-acetaminophen [cytosol] -> 3-methoxy-acetaminophen [periplasm]

51. 3-methoxy-acetaminophen diffusion extracellular to periplasm (3MEACMPtex)
   3-methoxy-acetaminophen [extracellular space] <-> 3-methoxy-acetaminophen [periplasm]

52. 3-Hydroxy Carbamazepine Glucuronide diffusion extracellular to periplasm (3OH_CBZ_GLCtex)
   3-Hydroxy Carbamazepine Glucuronide [extracellular space] <-> 3-Hydroxy Carbamazepine Glucuronide [periplasm]

53. Glucuronate transport in via proton symport 3-Hydroxy Carbamazepine Glucuronide, periplasmatic (3OH_CBZ_GLCt2pp)
   3-Hydroxy Carbamazepine Glucuronide [periplasm] + proton [periplasm] -> 3-Hydroxy Carbamazepine Glucuronide [cytosol] + proton [cytosol]

54. beta-glucuronidase reaction product export 3-Hydroxycarbamazepine, periplasmatic (3OH_CBZtepp)
   3-Hydroxycarbamazepine [cytosol] -> 3-Hydroxycarbamazepine [periplasm]

55. 3-Hydroxycarbamazepine diffusion extracellular to periplasm (3OH_CBZtex)
   3-Hydroxycarbamazepine [extracellular space] <-> 3-Hydroxycarbamazepine [periplasm]

56. 3-Hydroxydesloratadine Glucuronide diffusion extracellular to periplasm (3OH_DLOR_GLCtex)
   3-Hydroxydesloratadine Glucuronide [extracellular space] <-> 3-Hydroxydesloratadine Glucuronide [periplasm]

57. Glucuronate transport in via proton symport 3-Hydroxydesloratadine Glucuronide, periplasmatic (3OH_DLOR_GLCt2pp)
   3-Hydroxydesloratadine Glucuronide [periplasm] + proton [periplasm] -> 3-Hydroxydesloratadine Glucuronide [cytosol] + proton [cytosol]

58. beta-glucuronidase reaction product export 3-Hydroxydesloratadine, periplasmatic (3OH_DLORtepp)
   3-Hydroxydesloratadine [cytosol] -> 3-Hydroxydesloratadine [periplasm]

59. 3-Hydroxydesloratadine diffusion extracellular to periplasm (3OH_DLORtex)
   3-Hydroxydesloratadine [extracellular space] <-> 3-Hydroxydesloratadine [periplasm]

60. 3-Hydroxy N-Desethylamiodarone Glucuronide (3-Hydroxy_MDEA_Glc) (M15) diffusion extracellular to periplasm (3OH_MDEA_GLCtex)
   3-Hydroxy N-Desethylamiodarone Glucuronide (3-Hydroxy_MDEA_Glc) (M15) [extracellular space] <-> 3-Hydroxy N-Desethylamiodarone Glucuronide (3-Hydroxy_MDEA_Glc) (M15) [periplasm]

61. Glucuronate transport in via proton symport 3-Hydroxy N-Desethylamiodarone Glucuronide (3-Hydroxy_MDEA_Glc) (M15), periplasmatic (3OH_MDEA_GLCt2pp)
   3-Hydroxy N-Desethylamiodarone Glucuronide (3-Hydroxy_MDEA_Glc) (M15) [periplasm] + proton [periplasm] -> 3-Hydroxy N-Desethylamiodarone Glucuronide (3-Hydroxy_MDEA_Glc) (M15) [cytosol] + proton [cytosol]

62. beta-glucuronidase reaction product export 3-Hydroxy N-Desethylamiodarone (3-Hydroxy_MDEA) (M8), periplasmatic (3OH_MDEAtepp)
   3-Hydroxy N-Desethylamiodarone (3-Hydroxy_MDEA) (M8) [cytosol] -> 3-Hydroxy N-Desethylamiodarone (3-Hydroxy_MDEA) (M8) [periplasm]

63. 3-Hydroxy N-Desethylamiodarone (3-Hydroxy_MDEA) (M8) diffusion extracellular to periplasm (3OH_MDEAtex)
   3-Hydroxy N-Desethylamiodarone (3-Hydroxy_MDEA) (M8) [extracellular space] <-> 3-Hydroxy N-Desethylamiodarone (3-Hydroxy_MDEA) (M8) [periplasm]

64. 3-Hydroxymorphinan O-Glucuronide diffusion extracellular to periplasm (3OH_MXN_GLCtex)
   3-Hydroxymorphinan O-Glucuronide [extracellular space] <-> 3-Hydroxymorphinan O-Glucuronide [periplasm]

65. Glucuronate transport in via proton symport 3-Hydroxymorphinan O-Glucuronide, periplasmatic (3OH_MXN_GLCt2pp)
   3-Hydroxymorphinan O-Glucuronide [periplasm] + proton [periplasm] -> 3-Hydroxymorphinan O-Glucuronide [cytosol] + proton [cytosol]

66. beta-glucuronidase reaction product export 3-Hydroxymorphinan, periplasmatic (3OH_MXNtepp)
   3-Hydroxymorphinan [cytosol] -> 3-Hydroxymorphinan [periplasm]

67. 3-Hydroxymorphinan diffusion extracellular to periplasm (3OH_MXNtex)
   3-Hydroxymorphinan [extracellular space] <-> 3-Hydroxymorphinan [periplasm]

68. 4-Aminobutanoate diffusion extracellular to periplasm (4ABUTtex)
   4-Aminobutanoate [extracellular space] <-> 4-Aminobutanoate [periplasm]

69. 4-aminobutyrate reversible transport in via proton symport, irreversible, periplasmatic (ABUTt2pp)
   4-Aminobutanoate [periplasm] + proton [periplasm] -> 4-Aminobutanoate [cytosol] + proton [cytosol]

70. 4-aminobutyrate/glutamate antiport, periplasmatic (GLUABUTt7pp)
   4-Aminobutanoate [cytosol] + L-glutamate [periplasm] <-> 4-Aminobutanoate [periplasm] + L-glutamate [cytosol]

71. 4-Aminobenzoate diffusion extracellular to periplasm (4ABZtex)
   4-Aminobenzoate [extracellular space] <-> 4-Aminobenzoate [periplasm]

72. 4-aminobenzoic acid transport via proton symport, periplasmatic (4ABZt2pp)
   4-Aminobenzoate [periplasm] + proton [periplasm] -> 4-Aminobenzoate [cytosol] + proton [cytosol]

73. 4-Dehydroxytempol 1-O-Glucuronide diffusion extracellular to periplasm (4DH_TPNO_1GLCtex)
   4-Dehydroxytempol 1-O-Glucuronide [extracellular space] <-> 4-Dehydroxytempol 1-O-Glucuronide [periplasm]

74. Glucuronate transport in via proton symport 4-Dehydroxytempol 1-O-Glucuronide, periplasmatic (4DH_TPNO_1GLCt2pp)
   4-Dehydroxytempol 1-O-Glucuronide [periplasm] + proton [periplasm] -> 4-Dehydroxytempol 1-O-Glucuronide [cytosol] + proton [cytosol]

75. beta-glucuronidase reaction product export 4-Dehydroxytempol, periplasmatic (4DH_TPNOtepp)
   4-Dehydroxytempol [cytosol] -> 4-Dehydroxytempol [periplasm]

76. 4-Dehydroxytempol diffusion extracellular to periplasm (4DH_TPNOtex)
   4-Dehydroxytempol [extracellular space] <-> 4-Dehydroxytempol [periplasm]

77. 4-OH-midazolam-glucuronide diffusion extracellular to periplasm (4HMDGLUCtex)
   4-OH-midazolam-glucuronide [extracellular space] <-> 4-OH-midazolam-glucuronide [periplasm]

78. Glucuronate transport in via proton symport 4-OH-midazolam-glucuronide, periplasmatic (4HMDGLUCt2pp)
   4-OH-midazolam-glucuronide [periplasm] + proton [periplasm] -> 4-OH-midazolam-glucuronide [cytosol] + proton [cytosol]

79. (4-hydroxyphenyl)acetaldehyde diffusion extracellular to periplasm (4HOXPACDtex)
   (4-hydroxyphenyl)acetaldehyde [extracellular space] <-> (4-hydroxyphenyl)acetaldehyde [periplasm]

80. (4-hydroxyphenyl)acetaldehyde transport in via proton symport reversible, periplasmatic (4HOXPACDt2rpp)
   (4-hydroxyphenyl)acetaldehyde [periplasm] + proton [periplasm] <-> (4-hydroxyphenyl)acetaldehyde [cytosol] + proton [cytosol]

81. beta-glucuronidase reaction product export 4-OH-midazolam, periplasmatic (4OHMDZtepp)
   4-OH-midazolam [cytosol] -> 4-OH-midazolam [periplasm]

82. 4-OH-midazolam diffusion extracellular to periplasm (4OHMDZtex)
   4-OH-midazolam [extracellular space] <-> 4-OH-midazolam [periplasm]

83. 4-Hydroxydiclofenac Glucuronide diffusion extracellular to periplasm (4OH_DCF_GLCtex)
   4-Hydroxydiclofenac Glucuronide [extracellular space] <-> 4-Hydroxydiclofenac Glucuronide [periplasm]

84. Glucuronate transport in via proton symport 4-Hydroxydiclofenac Glucuronide, periplasmatic (4OH_DCF_GLCt2pp)
   4-Hydroxydiclofenac Glucuronide [periplasm] + proton [periplasm] -> 4-Hydroxydiclofenac Glucuronide [cytosol] + proton [cytosol]

85. beta-glucuronidase reaction product export 4-Hydroxydiclofenac, periplasmatic (4OH_DCFtepp)
   4-Hydroxydiclofenac [cytosol] -> 4-Hydroxydiclofenac [periplasm]

86. 4-Hydroxydiclofenac diffusion extracellular to periplasm (4OH_DCFtex)
   4-Hydroxydiclofenac [extracellular space] <-> 4-Hydroxydiclofenac [periplasm]

87. 4-Hydroxybenzyl Ketoprofen Glucuronide diffusion extracellular to periplasm (4OH_KP_GLCtex)
   4-Hydroxybenzyl Ketoprofen Glucuronide [extracellular space] <-> 4-Hydroxybenzyl Ketoprofen Glucuronide [periplasm]

88. Glucuronate transport in via proton symport 4-Hydroxybenzyl Ketoprofen Glucuronide, periplasmatic (4OH_KP_GLCt2pp)
   4-Hydroxybenzyl Ketoprofen Glucuronide [periplasm] + proton [periplasm] -> 4-Hydroxybenzyl Ketoprofen Glucuronide [cytosol] + proton [cytosol]

89. beta-glucuronidase reaction product export 4-Hydroxybenzyl Ketoprofen, periplasmatic (4OH_KPtepp)
   4-Hydroxybenzyl Ketoprofen [cytosol] -> 4-Hydroxybenzyl Ketoprofen [periplasm]

90. 4-Hydroxybenzyl Ketoprofen diffusion extracellular to periplasm (4OH_KPtex)
   4-Hydroxybenzyl Ketoprofen [extracellular space] <-> 4-Hydroxybenzyl Ketoprofen [periplasm]

91. 4-Hydroxy Levamisole Glucuronide diffusion extracellular to periplasm (4OH_LEVOLE_GLCtex)
   4-Hydroxy Levamisole Glucuronide [extracellular space] <-> 4-Hydroxy Levamisole Glucuronide [periplasm]

92. Glucuronate transport in via proton symport 4-Hydroxy Levamisole Glucuronide, periplasmatic (4OH_LEVOLE_GLCt2pp)
   4-Hydroxy Levamisole Glucuronide [periplasm] + proton [periplasm] -> 4-Hydroxy Levamisole Glucuronide [cytosol] + proton [cytosol]

93. beta-glucuronidase reaction product export 4-Hydroxy Levamisole (M1), periplasmatic (4OH_LEVOLEtepp)
   4-Hydroxy Levamisole (M1) [cytosol] -> 4-Hydroxy Levamisole (M1) [periplasm]

94. 4-Hydroxy Levamisole (M1) diffusion extracellular to periplasm (4OH_LEVOLEtex)
   4-Hydroxy Levamisole (M1) [extracellular space] <-> 4-Hydroxy Levamisole (M1) [periplasm]

95. 4-Hydroxymethamphetamine Glucuronide diffusion extracellular to periplasm (4OH_METH_GLCtex)
   4-Hydroxymethamphetamine Glucuronide [extracellular space] <-> 4-Hydroxymethamphetamine Glucuronide [periplasm]

96. Glucuronate transport in via proton symport 4-Hydroxymethamphetamine Glucuronide, periplasmatic (4OH_METH_GLCt2pp)
   4-Hydroxymethamphetamine Glucuronide [periplasm] + proton [periplasm] -> 4-Hydroxymethamphetamine Glucuronide [cytosol] + proton [cytosol]

97. beta-glucuronidase reaction product export 4-Hydroxymethamphetamine, periplasmatic (4OH_METHtepp)
   4-Hydroxymethamphetamine [cytosol] -> 4-Hydroxymethamphetamine [periplasm]

98. 4-Hydroxymethamphetamine diffusion extracellular to periplasm (4OH_METHtex)
   4-Hydroxymethamphetamine [extracellular space] <-> 4-Hydroxymethamphetamine [periplasm]

99. 4-Hydroxypropranolol Glucuronide diffusion extracellular to periplasm (4OH_PROPL_GLCtex)
   4-Hydroxypropranolol Glucuronide [extracellular space] <-> 4-Hydroxypropranolol Glucuronide [periplasm]

100. Glucuronate transport in via proton symport 4-Hydroxypropranolol Glucuronide, periplasmatic (4OH_PROPL_GLCt2pp)
   4-Hydroxypropranolol Glucuronide [periplasm] + proton [periplasm] -> 4-Hydroxypropranolol Glucuronide [cytosol] + proton [cytosol]

101. beta-glucuronidase reaction product export 4-Hydroxypropanolol, periplasmatic (4OH_PROPLtepp)
   4-Hydroxypropanolol [cytosol] -> 4-Hydroxypropanolol [periplasm]

102. 4-Hydroxypropanolol diffusion extracellular to periplasm (4OH_PROPLtex)
   4-Hydroxypropanolol [extracellular space] <-> 4-Hydroxypropanolol [periplasm]

103. 4-Hydroxy Triazolam Glucuronide diffusion extracellular to periplasm (4OH_TRZ_GLCtex)
   4-Hydroxy Triazolam Glucuronide [extracellular space] <-> 4-Hydroxy Triazolam Glucuronide [periplasm]

104. Glucuronate transport in via proton symport 4-Hydroxy Triazolam Glucuronide, periplasmatic (4OH_TRZ_GLCt2pp)
   4-Hydroxy Triazolam Glucuronide [periplasm] + proton [periplasm] -> 4-Hydroxy Triazolam Glucuronide [cytosol] + proton [cytosol]

105. beta-glucuronidase reaction product export 4-Hydroxytriazolam, periplasmatic (4OH_TRZtepp)
   4-Hydroxytriazolam [cytosol] -> 4-Hydroxytriazolam [periplasm]

106. 4-Hydroxytriazolam diffusion extracellular to periplasm (4OH_TRZtex)
   4-Hydroxytriazolam [extracellular space] <-> 4-Hydroxytriazolam [periplasm]

107. 4-Hydroxyvoriconazole Glucuronide diffusion extracellular to periplasm (4OH_VCZ_GLCtex)
   4-Hydroxyvoriconazole Glucuronide [extracellular space] <-> 4-Hydroxyvoriconazole Glucuronide [periplasm]

108. Glucuronate transport in via proton symport 4-Hydroxyvoriconazole Glucuronide, periplasmatic (4OH_VCZ_GLCt2pp)
   4-Hydroxyvoriconazole Glucuronide [periplasm] + proton [periplasm] -> 4-Hydroxyvoriconazole Glucuronide [cytosol] + proton [cytosol]

109. beta-glucuronidase reaction product export 4-Hydroxyvoriconazole, periplasmatic (4OH_VCZtepp)
   4-Hydroxyvoriconazole [cytosol] -> 4-Hydroxyvoriconazole [periplasm]

110. 4-Hydroxyvoriconazole diffusion extracellular to periplasm (4OH_VCZtex)
   4-Hydroxyvoriconazole [extracellular space] <-> 4-Hydroxyvoriconazole [periplasm]

111. 5-aminosalicylic acid (Mesalamine) diffusion extracellular to periplasm (5ASAtex)
   5-Aminosalicylic Acid (Mesalamine) [extracellular space] <-> 5-Aminosalicylic Acid (Mesalamine) [periplasm]

112. 5-aminosalicylic acid permease, periplasmatic (5ASAppp)
   5-Aminosalicylic Acid (Mesalamine) [periplasm] <-> 5-Aminosalicylic Acid (Mesalamine) [cytosol]

113. 5-Fluorouracil diffusion extracellular to periplasm (5FURAtex)
   5-Fluorouracil [extracellular space] <-> 5-Fluorouracil [periplasm]

114. 5-Fluorouracil transport via Faciliated Diffusion, periplasmatic (5FURAtpp)
   5-Fluorouracil [periplasm] <-> 5-Fluorouracil [cytosol]

115. 5-Methyltetrahydrofolate diffusion extracellular to periplasm (5MTHFtex)
   5-Methyltetrahydrofolate [extracellular space] <-> 5-Methyltetrahydrofolate [periplasm]

116. 5-hydroxy-fluvastatin-glucuronide diffusion extracellular to periplasm (5OHFVSGLUtex)
   5-hydroxy-fluvastatin-glucuronide [extracellular space] <-> 5-hydroxy-fluvastatin-glucuronide [periplasm]

117. Glucuronate transport in via proton symport 5-hydroxy-fluvastatin-glucuronide, periplasmatic (5OHFVSGLUt2pp)
   5-hydroxy-fluvastatin-glucuronide [periplasm] + proton [periplasm] -> 5-hydroxy-fluvastatin-glucuronide [cytosol] + proton [cytosol]

118. beta-glucuronidase reaction product export 5-hydroxy-fluvastatin, periplasmatic (5OHFVStepp)
   5-hydroxy-fluvastatin [cytosol] -> 5-hydroxy-fluvastatin [periplasm]

119. 5-hydroxy-fluvastatin diffusion extracellular to periplasm (5OHFVStex)
   5-hydroxy-fluvastatin [extracellular space] <-> 5-hydroxy-fluvastatin [periplasm]

120. 5-Hydroxy-Sulfapyridine-O-Glucuronide diffusion extracellular to periplasm (5OH_SULFP_GLCtex)
   5-Hydroxy-Sulfapyridine-O-Glucuronide [extracellular space] <-> 5-Hydroxy-Sulfapyridine-O-Glucuronide [periplasm]

121. Glucuronate transport in via proton symport 5-Hydroxy-Sulfapyridine-O-Glucuronide, periplasmatic (5OH_SULFP_GLCt2pp)
   5-Hydroxy-Sulfapyridine-O-Glucuronide [periplasm] + proton [periplasm] -> 5-Hydroxy-Sulfapyridine-O-Glucuronide [cytosol] + proton [cytosol]

122. beta-glucuronidase reaction product export 5-Hydroxy-Sulfapyridine, periplasmatic (5OH_SULFPtepp)
   5-Hydroxy-Sulfapyridine [cytosol] -> 5-Hydroxy-Sulfapyridine [periplasm]

123. 5-Hydroxy-Sulfapyridine diffusion extracellular to periplasm (5OH_SULFPtex)
   5-Hydroxy-Sulfapyridine [extracellular space] <-> 5-Hydroxy-Sulfapyridine [periplasm]

124. 6-beta-OH-gliclazide-glucuronide diffusion extracellular to periplasm (6BHGLZGLCtex)
   6-beta-OH-gliclazide-glucuronide [extracellular space] <-> 6-beta-OH-gliclazide-glucuronide [periplasm]

125. Glucuronate transport in via proton symport 6-beta-OH-gliclazide-glucuronide, periplasmatic (6BHGLZGLCt2pp)
   6-beta-OH-gliclazide-glucuronide [periplasm] + proton [periplasm] -> 6-beta-OH-gliclazide-glucuronide [cytosol] + proton [cytosol]

126. beta-glucuronidase reaction product export 6-beta-OH-gliclazide, periplasmatic (6BHGLZtepp)
   6-beta-OH-gliclazide [cytosol] -> 6-beta-OH-gliclazide [periplasm]

127. 6-beta-OH-gliclazide diffusion extracellular to periplasm (6BHGLZtex)
   6-beta-OH-gliclazide [extracellular space] <-> 6-beta-OH-gliclazide [periplasm]

128. 6-hydroxy-fluvastatin-glucuronide diffusion extracellular to periplasm (6OHFVSGLUtex)
   6-hydroxy-fluvastatin-glucuronide [extracellular space] <-> 6-hydroxy-fluvastatin-glucuronide [periplasm]

129. Glucuronate transport in via proton symport 6-hydroxy-fluvastatin-glucuronide, periplasmatic (6OHFVSGLUt2pp)
   6-hydroxy-fluvastatin-glucuronide [periplasm] + proton [periplasm] -> 6-hydroxy-fluvastatin-glucuronide [cytosol] + proton [cytosol]

130. beta-glucuronidase reaction product export 6-hydroxy-fluvastatin, periplasmatic (6OHFVStepp)
   6-hydroxy-fluvastatin [cytosol] -> 6-hydroxy-fluvastatin [periplasm]

131. 6-hydroxy-fluvastatin diffusion extracellular to periplasm (6OHFVStex)
   6-hydroxy-fluvastatin [extracellular space] <-> 6-hydroxy-fluvastatin [periplasm]

132. 7-Aminoclonazepam diffusion extracellular to periplasm (7A_CZPtex)
   7-Aminoclonazepam [extracellular space] <-> 7-Aminoclonazepam [periplasm]

133. 7-beta-OH-gliclazide-glucuronide diffusion extracellular to periplasm (7BHGLZGLCtex)
   7-beta-OH-gliclazide-glucuronide [extracellular space] <-> 7-beta-OH-gliclazide-glucuronide [periplasm]

134. Glucuronate transport in via proton symport (in),7-beta-OH-gliclazide-glucuronide, periplasmatic (7BHGLZGLCt2pp)
   7-beta-OH-gliclazide-glucuronide [periplasm] + proton [periplasm] -> 7-beta-OH-gliclazide-glucuronide [cytosol] + proton [cytosol]

135. beta-glucuronidase reaction product export,7-beta-OH-gliclazide, periplasmatic (7BHGLZtepp)
   7-beta-OH-gliclazide [cytosol] -> 7-beta-OH-gliclazide [periplasm]

136. 7-beta-OH-gliclazide diffusion extracellular to periplasm (7BHGLZtex)
   7-beta-OH-gliclazide [extracellular space] <-> 7-beta-OH-gliclazide [periplasm]

137. 7-Dehydrochenodeoxycholate diffusion extracellular to periplasm (7DHCDCHOLtex)
   7-Dehydrochenodeoxycholate [extracellular space] <-> 7-Dehydrochenodeoxycholate [periplasm]

138. 3alpha,12alpha-Dihydroxy-7-oxo-5beta-cholanate diffusion extracellular to periplasm (7OCHOLATEtex)
   3alpha,12alpha-Dihydroxy-7-oxo-5beta-cholanate [extracellular space] <-> 3alpha,12alpha-Dihydroxy-7-oxo-5beta-cholanate [periplasm]

139. Bile acid transport, 7-Dehydrocholate, periplasmatic (BIACt4pp)
   3alpha,12alpha-Dihydroxy-7-oxo-5beta-cholanate [periplasm] + proton [periplasm] <-> 3alpha,12alpha-Dihydroxy-7-oxo-5beta-cholanate [cytosol] + proton [cytosol]

140. 7-hydroxy-Efavirenz Glucuronide diffusion extracellular to periplasm (7OH_EFV_GLCtex)
   7-hydroxy-Efavirenz Glucuronide [extracellular space] <-> 7-hydroxy-Efavirenz Glucuronide [periplasm]

141. Glucuronate transport in via proton symport 7-hydroxy-Efavirenz Glucuronide, periplasmatic (7OH_EFV_GLCt2pp)
   7-hydroxy-Efavirenz Glucuronide [periplasm] + proton [periplasm] -> 7-hydroxy-Efavirenz Glucuronide [cytosol] + proton [cytosol]

142. beta-glucuronidase reaction product export 7-hydroxy-Efavirenz, periplasmatic (7OH_EFVtepp)
   7-hydroxy-Efavirenz [cytosol] -> 7-hydroxy-Efavirenz [periplasm]

143. 7-hydroxy-Efavirenz diffusion extracellular to periplasm (7OH_EFVtex)
   7-hydroxy-Efavirenz [extracellular space] <-> 7-hydroxy-Efavirenz [periplasm]

144. 8,14-Dihydroxyefavirenz Glucuronide diffusion extracellular to periplasm (814DIOH_EFV_GLCtex)
   8,14-Dihydroxyefavirenz Glucuronide [extracellular space] <-> 8,14-Dihydroxyefavirenz Glucuronide [periplasm]

145. Glucuronate transport in via proton symport 8 14-Dihydroxyefavirenz Glucuronide, periplasmatic (814DIOH_EFV_GLCt2pp)
   8,14-Dihydroxyefavirenz Glucuronide [periplasm] + proton [periplasm] -> 8,14-Dihydroxyefavirenz Glucuronide [cytosol] + proton [cytosol]

146. beta-glucuronidase reaction product export 8 14-Dihydroxyefavirenz, periplasmatic (814DIOH_EFVtepp)
   8,14-Dihydroxyefavirenz [cytosol] -> 8,14-Dihydroxyefavirenz [periplasm]

147. 8,14-Dihydroxyefavirenz diffusion extracellular to periplasm (814DIOH_EFVtex)
   8,14-Dihydroxyefavirenz [extracellular space] <-> 8,14-Dihydroxyefavirenz [periplasm]

148. 8-hydroxy-Efavirenz Glucuronide diffusion extracellular to periplasm (8OH_EFV_GLCtex)
   8-hydroxy-Efavirenz Glucuronide [extracellular space] <-> 8-hydroxy-Efavirenz Glucuronide [periplasm]

149. Glucuronate transport in via proton symport 8-hydroxy-Efavirenz Glucuronide, periplasmatic (8OH_EFV_GLCt2pp)
   8-hydroxy-Efavirenz Glucuronide [periplasm] + proton [periplasm] -> 8-hydroxy-Efavirenz Glucuronide [cytosol] + proton [cytosol]

150. beta-glucuronidase reaction product export 8-hydroxy-Efavirenz, periplasmatic (8OH_EFVtepp)
   8-hydroxy-Efavirenz [cytosol] -> 8-hydroxy-Efavirenz [periplasm]

151. 8-hydroxy-Efavirenz diffusion extracellular to periplasm (8OH_EFVtex)
   8-hydroxy-Efavirenz [extracellular space] <-> 8-hydroxy-Efavirenz [periplasm]

152. N-Acetyl-5-Aminosalicylic Acid permease, periplasmatic (AC5ASAppp)
   N-Acetyl-5-Aminosalicylic Acid [cytosol] <-> N-Acetyl-5-Aminosalicylic Acid [periplasm]

153. N-Acetyl-5-Aminosalicylic Acid diffusion extracellular to periplasm (AC5ASAtex)
   N-Acetyl-5-Aminosalicylic Acid [extracellular space] <-> N-Acetyl-5-Aminosalicylic Acid [periplasm]

154. acetoacetate diffusion extracellular to periplasm (ACACtex)
   Acetoacetate [extracellular space] <-> Acetoacetate [periplasm]

155. Acetoacetate Transport via Proton Symport, periplasmatic (ACACt2pp)
   Acetoacetate [periplasm] + proton [periplasm] <-> Acetoacetate [cytosol] + proton [cytosol]

156. acetaldehyde diffusion extracellular to periplasm (ACALDtex)
   Acetaldehyde [extracellular space] <-> Acetaldehyde [periplasm]

157. Acetaldehyde Reversible Transport, periplasmatic (ACALDtpp)
   Acetaldehyde [periplasm] <-> Acetaldehyde [cytosol]

158. N-acetyl-D-glucosamine diffusion extracellular to periplasm (ACGAMtex)
   N-acetyl-D-glucosamine [extracellular space] <-> N-acetyl-D-glucosamine [periplasm]

159. N-Acetyl-D-glucosamine transport via PEP:Pyr PTS, periplasmatic (ACGAptspp)
   N-acetyl-D-glucosamine [periplasm] + Phosphoenolpyruvate [cytosol] -> N-acetyl-D-glucosamine 6-phosphate(2-) [cytosol] + Pyruvate [cytosol]

160. N-Acetylisoniazid permease, periplasmatic (ACISNZDppp)
   N-Acetylisoniazid [cytosol] <-> N-Acetylisoniazid [periplasm]

161. N-Acetylisoniazid diffusion extracellular to periplasm (ACISNZDtex)
   N-Acetylisoniazid [extracellular space] <-> N-Acetylisoniazid [periplasm]

162. Acetaminophen glucuronide diffusion extracellular to periplasm (ACMPGLUtex)
   Acetaminophen glucuronide [extracellular space] <-> Acetaminophen glucuronide [periplasm]

163. Glucuronate transport in via proton symport Acetaminophen glucuronide, periplasmatic (ACMPGLUt2pp)
   Acetaminophen glucuronide [periplasm] + proton [periplasm] -> Acetaminophen glucuronide [cytosol] + proton [cytosol]

164. Acetaminophen Glucuronide diffusion extracellular to periplasm (ACMP_GLCtex)
   Acetaminophen Glucuronide [extracellular space] <-> Acetaminophen Glucuronide [periplasm]

165. Glucuronate transport in via proton symport Acetaminophen Glucuronide, periplasmatic (ACMP_GLCt2pp)
   Acetaminophen Glucuronide [periplasm] + proton [periplasm] -> Acetaminophen Glucuronide [cytosol] + proton [cytosol]

166. beta-glucuronidase reaction product export Acetaminophen, periplasmatic (ACMPtepp)
   acetaminophen/ paracetamol [cytosol] -> acetaminophen/ paracetamol [periplasm]

167. acetaminophen/ paracetamol diffusion extracellular to periplasm (ACMPtex)
   acetaminophen/ paracetamol [extracellular space] <-> acetaminophen/ paracetamol [periplasm]

168. Acetyl 4-Aminobenzoylglycine Glucuronide diffusion extracellular to periplasm (AC_AMN_B_GLY_GLCtex)
   Acetyl 4-Aminobenzoylglycine Glucuronide [extracellular space] <-> Acetyl 4-Aminobenzoylglycine Glucuronide [periplasm]

169. Glucuronate transport in via proton symport Acetyl 4-Aminobenzoylglycine Glucuronide, periplasmatic (AC_AMN_B_GLY_GLCt2pp)
   Acetyl 4-Aminobenzoylglycine Glucuronide [periplasm] + proton [periplasm] -> Acetyl 4-Aminobenzoylglycine Glucuronide [cytosol] + proton [cytosol]

170. beta-glucuronidase reaction product export Acetyl 4-Aminobenzoylglycine, periplasmatic (AC_AMN_B_GLYtepp)
   Acetyl 4-Aminobenzoylglycine [cytosol] -> Acetyl 4-Aminobenzoylglycine [periplasm]

171. Acetyl 4-Aminobenzoylglycine diffusion extracellular to periplasm (AC_AMN_B_GLYtex)
   Acetyl 4-Aminobenzoylglycine [extracellular space] <-> Acetyl 4-Aminobenzoylglycine [periplasm]

172. acetate diffusion extracellular to periplasm (ACtex)
   Acetate [extracellular space] <-> Acetate [periplasm]

173. acetate transporter, periplasmatic (ACtrpp)
   Acetate [periplasm] <-> Acetate [cytosol]

174. Adenosine diffusion extracellular to periplasm (ADNtex)
   Adenosine [extracellular space] <-> Adenosine [periplasm]

175. Adenosine Transport Cnt3, periplasmatic (ADNCNT3tcpp)
   Adenosine [periplasm] + proton [periplasm] <-> Adenosine [cytosol] + proton [cytosol]

176. Adenosylcobalamin diffusion extracellular to periplasm (ADOCBLtex)
   Adenosylcobalamin [extracellular space] <-> Adenosylcobalamin [periplasm]

177. Adenosylcobalamin transport via ABC system, periplasmatic (ADOCBLabcpp)
   Adenosylcobalamin [periplasm] + ATP [cytosol] + Water [cytosol] -> Adenosylcobalamin [cytosol] + ADP [cytosol] + proton [cytosol] + hydrogenphosphate [cytosol]

178. Release of B12 by SIMPle Diffusion, periplasmatic (CBLTDepp)
   Adenosylcobalamin [cytosol] -> Adenosylcobalamin [periplasm]

179. 2-Oxoglutarate diffusion extracellular to periplasm (AKGtex)
   2-Oxoglutarate [extracellular space] <-> 2-Oxoglutarate [periplasm]

180. 2-oxoglutarate reversible transport via symport, periplasmatic (AKGt2rpp)
   2-Oxoglutarate [periplasm] + proton [periplasm] <-> 2-Oxoglutarate [cytosol] + proton [cytosol]